Pathway: beta-Alanine metabolism - Caballeronia sp. NK8
KEGG pathway cabk00410
Organism: Caballeronia sp. NK8 (Prokaryotes > Bacteria > Betaproteobacteria > Caballeronia)
Derived from the reference map by orthology, which does not show that the pathway is active here.
Class: Metabolism > Metabolism of other amino acids

## Pyrimidine degradation, uracil => beta-alanine, thymine => 3-aminoisobutanoate (module M00046, complete in this genome)
(1) Uracil <=> 5,6-Dihydrouracil. 5,6-Dihydrouracil + NAD+ <=> Uracil + NADH + H+ (R00977, EC 1.3.1.1). Catalysed by dihydropyrimidine dehydrogenase (NAD+) subunit PreT: NK8_32970; dihydropyrimidine dehydrogenase (NAD+) subunit PreA: preA (NK8_32980).
(2) 5,6-Dihydrouracil <=> 3-Ureidopropionate. 5,6-Dihydrouracil + H2O <=> 3-Ureidopropionate (R02269, EC 3.5.2.2). Catalysed by dihydropyrimidinase: hydA (NK8_33000), hydA (NK8_48840), hydA (NK8_66610).
(3) 3-Ureidopropionate <=> beta-Alanine. 3-Ureidopropionate + H2O <=> beta-Alanine + CO2 + Ammonia (R00905, EC 3.5.1.6). Catalysed by beta-ureidopropionase / N-carbamoyl-L-amino-acid hydrolase: NK8_32960, NK8_49370, NK8_54280, NK8_58130, NK8_60130.
(4) New starting compound: Thymine => (R)-5,6-Dihydrothymine. (R)-5,6-Dihydrothymine + NAD+ <=> Thymine + NADH + H+ (R11026, EC 1.3.1.1). Catalysed by dihydropyrimidine dehydrogenase (NAD+) subunit PreT: NK8_32970; dihydropyrimidine dehydrogenase (NAD+) subunit PreA: preA.
(5) (R)-5,6-Dihydrothymine => (R)-3-Ureidoisobutyrate. (R)-5,6-Dihydrothymine + H2O <=> (R)-3-Ureidoisobutyrate (R03055, EC 3.5.2.2). Catalysed by dihydropyrimidinase: hydA.
(6) (R)-3-Ureidoisobutyrate => (R)-3-Amino-2-methylpropanoate. (R)-3-Ureidoisobutyrate + H2O <=> (R)-3-Amino-2-methylpropanoate + CO2 + Ammonia (R04666, EC 3.5.1.6). Catalysed by beta-ureidopropionase / N-carbamoyl-L-amino-acid hydrolase: NK8_32960, NK8_49370, NK8_54280, NK8_58130, NK8_60130.

## Further reactions
- Propenoyl-CoA <=> 3-Hydroxypropionyl-CoA. 3-Hydroxypropionyl-CoA <=> Propenoyl-CoA + H2O (R03045, EC 4.2.1.17). Catalysed by enoyl-CoA hydratase: NK8_24320, NK8_70020, NK8_73310.
- 3-Oxopropanoate => Acetyl-CoA. 3-Oxopropanoate + CoA + NAD+ <=> Acetyl-CoA + CO2 + NADH + H+ (R00705, EC 1.2.1.18, 1.2.1.27). Catalysed by malonate-semialdehyde dehydrogenase (acetylating) / methylmalonate-semialdehyde dehydrogenase: NK8_34740, NK8_62680.
- 3-Oxopropanoate => Acetyl-CoA. 3-Oxopropanoate + CoA + NADP+ <=> Acetyl-CoA + CO2 + NADPH + H+ (R00706, EC 1.2.1.18). Catalysed by malonate-semialdehyde dehydrogenase (acetylating) / methylmalonate-semialdehyde dehydrogenase: NK8_34740, NK8_62680.
- 3-Oxopropanoate <=> beta-Alanine. L-Alanine + 3-Oxopropanoate <=> Pyruvate + beta-Alanine (R00907, EC 2.6.1.18). Catalysed by beta-alanine--pyruvate transaminase: NK8_33180.
- beta-Alanine <=> 3-Oxopropanoate. beta-Alanine + 2-Oxoglutarate <=> 3-Oxopropanoate + L-Glutamate (R00908, EC 2.6.1.19). Catalysed by 4-aminobutyrate aminotransferase: gabT (NK8_31910); 4-aminobutyrate aminotransferase / (S)-3-amino-2-methylpropionate transaminase / 5-aminovalerate transaminase: gabT (NK8_04900).
- beta-Alanine => Pantothenate. ATP + (R)-Pantoate + beta-Alanine <=> AMP + Diphosphate + Pantothenate (R02473, EC 6.3.2.1). Catalysed by pantoate--beta-alanine ligase: NK8_06780.
- L-Aspartate => beta-Alanine. L-Aspartate <=> beta-Alanine + CO2 (R00489, EC 4.1.1.11). Catalysed by aspartate 1-decarboxylase: NK8_06770.
- 3-Aminopropanal => beta-Alanine. 3-Aminopropanal + NAD+ + H2O <=> beta-Alanine + NADH + H+ (R00904, EC 1.2.1.3). Catalysed by aldehyde dehydrogenase (NAD+): NK8_21150, NK8_31330, NK8_35910, NK8_45320, NK8_52250, NK8_58720, NK8_63810, NK8_63920, NK8_75620, NK8_77930, NK8_78460, NK8_78630, NK8_79670.
- 4-Aminobutyraldehyde => 4-Aminobutanoate. 4-Aminobutyraldehyde + NAD+ + H2O <=> 4-Aminobutanoate + NADH + H+ (R02549, EC 1.2.1.3). Catalysed by aldehyde dehydrogenase (NAD+): NK8_21150, NK8_31330, NK8_35910, NK8_45320, NK8_52250, NK8_58720, NK8_63810, NK8_63920, NK8_75620, NK8_77930, NK8_78460, NK8_78630, NK8_79670.

## Compounds on the reference map, across all species
Acetyl-CoA; L-Aspartate; Malonyl-CoA; beta-Alanine; Propanoyl-CoA; Uracil; L-Histidine; 3-Oxopropanoate; Spermidine; 4-Aminobutanoate; Malonate; Carnosine; 5,6-Dihydrouracil; 4-Aminobutyraldehyde; Spermine; Propynoate; Pantothenate; Propenoyl-CoA; 1,3-Diaminopropane; 3-Hydroxypropanoate; N-Acetyl-beta-alanine; beta-Alanyl-N(pi)-methyl-L-histidine; beta-Alanyl-CoA; 3-Ureidopropionate; D-4'-Phosphopantothenate; Quinolinate; beta-Alanyl-L-arginine; beta-Alanyl-L-lysine; 3-Aminopropanal; 3-Hydroxypropionyl-CoA; beta-Nitropropanoate; 3-Aminopropiononitrile

## Modules complete in this genome
- Pyrimidine degradation, uracil => beta-alanine, thymine => 3-aminoisobutanoate (M00046)

## Related pathways
- Fatty acid biosynthesis; Pyrimidine metabolism; Alanine, aspartate and glutamate metabolism; Arginine and proline metabolism; Cyanoamino acid metabolism; Propanoate metabolism; Pantothenate and CoA biosynthesis
